Organism: Homo sapiens

Pathways:
De Novo Triacylglycerol Biosynthesis TG(18:3(6Z,9Z,12Z)/18:3(6Z,9Z,12Z)/22:2(13Z,16Z)) (SMP24602); De Novo Triacylglycerol Biosynthesis TG(18:3(6Z,9Z,12Z)/18:3(6Z,9Z,12Z)/22:4(7Z,10Z,13Z,16Z)) (SMP24603); De Novo Triacylglycerol Biosynthesis TG(18:3(6Z,9Z,12Z)/18:3(6Z,9Z,12Z)/22:5(4Z,7Z,10Z,13Z,16Z)) (SMP24604); De Novo Triacylglycerol Biosynthesis TG(18:3(6Z,9Z,12Z)/18:3(6Z,9Z,12Z)/22:5(7Z,10Z,13Z,16Z,19Z)) (SMP24609); De Novo Triacylglycerol Biosynthesis TG(18:3(6Z,9Z,12Z)/18:3(6Z,9Z,12Z)/22:6(4Z,7Z,10Z,13Z,16Z,19Z)) (SMP24610); De Novo Triacylglycerol Biosynthesis TG(18:3(6Z,9Z,12Z)/18:3(9Z,12Z,15Z)/18:3(6Z,9Z,12Z)) (SMP24655); De Novo Triacylglycerol Biosynthesis TG(18:3(6Z,9Z,12Z)/18:3(9Z,12Z,15Z)/18:3(9Z,12Z,15Z)) (SMP24660); De Novo Triacylglycerol Biosynthesis TG(18:3(6Z,9Z,12Z)/18:3(9Z,12Z,15Z)/18:4(6Z,9Z,12Z,15Z)) (SMP24661); De Novo Triacylglycerol Biosynthesis TG(18:3(6Z,9Z,12Z)/18:3(9Z,12Z,15Z)/20:2(11Z,14Z)) (SMP33319); De Novo Triacylglycerol Biosynthesis TG(18:3(6Z,9Z,12Z)/18:3(9Z,12Z,15Z)/20:3(8Z,11Z,14Z)) (SMP33320); De Novo Triacylglycerol Biosynthesis TG(18:3(6Z,9Z,12Z)/18:3(9Z,12Z,15Z)/20:4(5Z,8Z,11Z,14Z)) (SMP24656); De Novo Triacylglycerol Biosynthesis TG(18:3(6Z,9Z,12Z)/18:3(9Z,12Z,15Z)/20:4(8Z,11Z,14Z,17Z)) (SMP24662); De Novo Triacylglycerol Biosynthesis TG(18:3(6Z,9Z,12Z)/18:3(9Z,12Z,15Z)/20:5(5Z,8Z,11Z,14Z,17Z)) (SMP24663); De Novo Triacylglycerol Biosynthesis TG(18:3(6Z,9Z,12Z)/18:3(9Z,12Z,15Z)/22:2(13Z,16Z)) (SMP24657); De Novo Triacylglycerol Biosynthesis TG(18:3(6Z,9Z,12Z)/18:3(9Z,12Z,15Z)/22:4(7Z,10Z,13Z,16Z)) (SMP24658); De Novo Triacylglycerol Biosynthesis TG(18:3(6Z,9Z,12Z)/18:3(9Z,12Z,15Z)/22:5(4Z,7Z,10Z,13Z,16Z)) (SMP24659); De Novo Triacylglycerol Biosynthesis TG(18:3(6Z,9Z,12Z)/18:3(9Z,12Z,15Z)/22:5(7Z,10Z,13Z,16Z,19Z)) (SMP24664); De Novo Triacylglycerol Biosynthesis TG(18:3(6Z,9Z,12Z)/18:3(9Z,12Z,15Z)/22:6(4Z,7Z,10Z,13Z,16Z,19Z)) (SMP24665); De Novo Triacylglycerol Biosynthesis TG(18:3(6Z,9Z,12Z)/18:4(6Z,9Z,12Z,15Z)/18:3(6Z,9Z,12Z)) (SMP24666); De Novo Triacylglycerol Biosynthesis TG(18:3(6Z,9Z,12Z)/18:4(6Z,9Z,12Z,15Z)/18:3(9Z,12Z,15Z)) (SMP24671); De Novo Triacylglycerol Biosynthesis TG(18:3(6Z,9Z,12Z)/18:4(6Z,9Z,12Z,15Z)/18:4(6Z,9Z,12Z,15Z)) (SMP24672); De Novo Triacylglycerol Biosynthesis TG(18:3(6Z,9Z,12Z)/18:4(6Z,9Z,12Z,15Z)/20:2(11Z,14Z)) (SMP33321); De Novo Triacylglycerol Biosynthesis TG(18:3(6Z,9Z,12Z)/18:4(6Z,9Z,12Z,15Z)/20:3(8Z,11Z,14Z)) (SMP33322); De Novo Triacylglycerol Biosynthesis TG(18:3(6Z,9Z,12Z)/18:4(6Z,9Z,12Z,15Z)/20:4(5Z,8Z,11Z,14Z)) (SMP24667); De Novo Triacylglycerol Biosynthesis TG(18:3(6Z,9Z,12Z)/18:4(6Z,9Z,12Z,15Z)/20:4(8Z,11Z,14Z,17Z)) (SMP24673); De Novo Triacylglycerol Biosynthesis TG(18:3(6Z,9Z,12Z)/18:4(6Z,9Z,12Z,15Z)/20:5(5Z,8Z,11Z,14Z,17Z)) (SMP24674); De Novo Triacylglycerol Biosynthesis TG(18:3(6Z,9Z,12Z)/18:4(6Z,9Z,12Z,15Z)/22:2(13Z,16Z)) (SMP24668); De Novo Triacylglycerol Biosynthesis TG(18:3(6Z,9Z,12Z)/18:4(6Z,9Z,12Z,15Z)/22:4(7Z,10Z,13Z,16Z)) (SMP24669); De Novo Triacylglycerol Biosynthesis TG(18:3(6Z,9Z,12Z)/18:4(6Z,9Z,12Z,15Z)/22:5(4Z,7Z,10Z,13Z,16Z)) (SMP24670); De Novo Triacylglycerol Biosynthesis TG(18:3(6Z,9Z,12Z)/18:4(6Z,9Z,12Z,15Z)/22:5(7Z,10Z,13Z,16Z,19Z)) (SMP24675); De Novo Triacylglycerol Biosynthesis TG(18:3(6Z,9Z,12Z)/18:4(6Z,9Z,12Z,15Z)/22:6(4Z,7Z,10Z,13Z,16Z,19Z)) (SMP24676); De Novo Triacylglycerol Biosynthesis TG(18:3(6Z,9Z,12Z)/20:0/18:3(6Z,9Z,12Z)) (SMP24468); De Novo Triacylglycerol Biosynthesis TG(18:3(6Z,9Z,12Z)/20:0/18:3(9Z,12Z,15Z)) (SMP24473); De Novo Triacylglycerol Biosynthesis TG(18:3(6Z,9Z,12Z)/20:0/18:4(6Z,9Z,12Z,15Z)) (SMP24474); De Novo Triacylglycerol Biosynthesis TG(18:3(6Z,9Z,12Z)/20:0/20:2(11Z,14Z)) (SMP33323); De Novo Triacylglycerol Biosynthesis TG(18:3(6Z,9Z,12Z)/20:0/20:3(8Z,11Z,14Z)) (SMP33324); De Novo Triacylglycerol Biosynthesis TG(18:3(6Z,9Z,12Z)/20:0/20:4(5Z,8Z,11Z,14Z)) (SMP24469); De Novo Triacylglycerol Biosynthesis TG(18:3(6Z,9Z,12Z)/20:0/20:4(8Z,11Z,14Z,17Z)) (SMP24475); De Novo Triacylglycerol Biosynthesis TG(18:3(6Z,9Z,12Z)/20:0/20:5(5Z,8Z,11Z,14Z,17Z)) (SMP24476); De Novo Triacylglycerol Biosynthesis TG(18:3(6Z,9Z,12Z)/20:0/22:2(13Z,16Z)) (SMP24470); De Novo Triacylglycerol Biosynthesis TG(18:3(6Z,9Z,12Z)/20:0/22:4(7Z,10Z,13Z,16Z)) (SMP24471); De Novo Triacylglycerol Biosynthesis TG(18:3(6Z,9Z,12Z)/20:0/22:5(4Z,7Z,10Z,13Z,16Z)) (SMP24472); De Novo Triacylglycerol Biosynthesis TG(18:3(6Z,9Z,12Z)/20:0/22:5(7Z,10Z,13Z,16Z,19Z)) (SMP24477); De Novo Triacylglycerol Biosynthesis TG(18:3(6Z,9Z,12Z)/20:0/22:6(4Z,7Z,10Z,13Z,16Z,19Z)) (SMP24478); De Novo Triacylglycerol Biosynthesis TG(18:3(6Z,9Z,12Z)/20:1(11Z)/18:3(6Z,9Z,12Z)) (SMP24545); De Novo Triacylglycerol Biosynthesis TG(18:3(6Z,9Z,12Z)/20:1(11Z)/18:3(9Z,12Z,15Z)) (SMP24550); De Novo Triacylglycerol Biosynthesis TG(18:3(6Z,9Z,12Z)/20:1(11Z)/18:4(6Z,9Z,12Z,15Z)) (SMP24551); De Novo Triacylglycerol Biosynthesis TG(18:3(6Z,9Z,12Z)/20:1(11Z)/20:2(11Z,14Z)) (SMP33325); De Novo Triacylglycerol Biosynthesis TG(18:3(6Z,9Z,12Z)/20:1(11Z)/20:3(8Z,11Z,14Z)) (SMP33326); De Novo Triacylglycerol Biosynthesis TG(18:3(6Z,9Z,12Z)/20:1(11Z)/20:4(5Z,8Z,11Z,14Z)) (SMP24546); De Novo Triacylglycerol Biosynthesis TG(18:3(6Z,9Z,12Z)/20:1(11Z)/20:4(8Z,11Z,14Z,17Z)) (SMP24552); De Novo Triacylglycerol Biosynthesis TG(18:3(6Z,9Z,12Z)/20:1(11Z)/20:5(5Z,8Z,11Z,14Z,17Z)) (SMP24553); De Novo Triacylglycerol Biosynthesis TG(18:3(6Z,9Z,12Z)/20:1(11Z)/22:2(13Z,16Z)) (SMP24547); De Novo Triacylglycerol Biosynthesis TG(18:3(6Z,9Z,12Z)/20:1(11Z)/22:4(7Z,10Z,13Z,16Z)) (SMP24548); De Novo Triacylglycerol Biosynthesis TG(18:3(6Z,9Z,12Z)/20:1(11Z)/22:5(4Z,7Z,10Z,13Z,16Z)) (SMP24549); De Novo Triacylglycerol Biosynthesis TG(18:3(6Z,9Z,12Z)/20:1(11Z)/22:5(7Z,10Z,13Z,16Z,19Z)) (SMP24554); De Novo Triacylglycerol Biosynthesis TG(18:3(6Z,9Z,12Z)/20:1(11Z)/22:6(4Z,7Z,10Z,13Z,16Z,19Z)) (SMP24555); De Novo Triacylglycerol Biosynthesis TG(18:3(6Z,9Z,12Z)/20:2(11Z,14Z)/18:3(6Z,9Z,12Z)) (SMP33327); De Novo Triacylglycerol Biosynthesis TG(18:3(6Z,9Z,12Z)/20:2(11Z,14Z)/18:3(9Z,12Z,15Z)) (SMP33328); De Novo Triacylglycerol Biosynthesis TG(18:3(6Z,9Z,12Z)/20:2(11Z,14Z)/18:4(6Z,9Z,12Z,15Z)) (SMP33329); De Novo Triacylglycerol Biosynthesis TG(18:3(6Z,9Z,12Z)/20:2(11Z,14Z)/20:2(11Z,14Z)) (SMP33330); De Novo Triacylglycerol Biosynthesis TG(18:3(6Z,9Z,12Z)/20:2(11Z,14Z)/20:3(8Z,11Z,14Z)) (SMP33331); De Novo Triacylglycerol Biosynthesis TG(18:3(6Z,9Z,12Z)/20:2(11Z,14Z)/20:4(5Z,8Z,11Z,14Z)) (SMP33332); De Novo Triacylglycerol Biosynthesis TG(18:3(6Z,9Z,12Z)/20:2(11Z,14Z)/20:4(8Z,11Z,14Z,17Z)) (SMP33333); De Novo Triacylglycerol Biosynthesis TG(18:3(6Z,9Z,12Z)/20:2(11Z,14Z)/20:5(5Z,8Z,11Z,14Z,17Z)) (SMP33334); De Novo Triacylglycerol Biosynthesis TG(18:3(6Z,9Z,12Z)/20:2(11Z,14Z)/22:2(13Z,16Z)) (SMP33335); De Novo Triacylglycerol Biosynthesis TG(18:3(6Z,9Z,12Z)/20:2(11Z,14Z)/22:4(7Z,10Z,13Z,16Z)) (SMP33336); De Novo Triacylglycerol Biosynthesis TG(18:3(6Z,9Z,12Z)/20:2(11Z,14Z)/22:5(4Z,7Z,10Z,13Z,16Z)) (SMP33337); De Novo Triacylglycerol Biosynthesis TG(18:3(6Z,9Z,12Z)/20:2(11Z,14Z)/22:5(7Z,10Z,13Z,16Z,19Z)) (SMP33338); De Novo Triacylglycerol Biosynthesis TG(18:3(6Z,9Z,12Z)/20:2(11Z,14Z)/22:6(4Z,7Z,10Z,13Z,16Z,19Z)) (SMP33339); De Novo Triacylglycerol Biosynthesis TG(18:3(6Z,9Z,12Z)/20:3(5Z,8Z,11Z)/18:3(6Z,9Z,12Z)) (SMP24556); De Novo Triacylglycerol Biosynthesis TG(18:3(6Z,9Z,12Z)/20:3(5Z,8Z,11Z)/18:3(9Z,12Z,15Z)) (SMP24561); De Novo Triacylglycerol Biosynthesis TG(18:3(6Z,9Z,12Z)/20:3(5Z,8Z,11Z)/18:4(6Z,9Z,12Z,15Z)) (SMP24562); De Novo Triacylglycerol Biosynthesis TG(18:3(6Z,9Z,12Z)/20:3(5Z,8Z,11Z)/20:2(11Z,14Z)) (SMP33340); De Novo Triacylglycerol Biosynthesis TG(18:3(6Z,9Z,12Z)/20:3(5Z,8Z,11Z)/20:3(8Z,11Z,14Z)) (SMP33341); De Novo Triacylglycerol Biosynthesis TG(18:3(6Z,9Z,12Z)/20:3(5Z,8Z,11Z)/20:4(5Z,8Z,11Z,14Z)) (SMP24557); De Novo Triacylglycerol Biosynthesis TG(18:3(6Z,9Z,12Z)/20:3(5Z,8Z,11Z)/20:4(8Z,11Z,14Z,17Z)) (SMP24563); De Novo Triacylglycerol Biosynthesis TG(18:3(6Z,9Z,12Z)/20:3(5Z,8Z,11Z)/20:5(5Z,8Z,11Z,14Z,17Z)) (SMP24564); De Novo Triacylglycerol Biosynthesis TG(18:3(6Z,9Z,12Z)/20:3(5Z,8Z,11Z)/22:2(13Z,16Z)) (SMP24558); De Novo Triacylglycerol Biosynthesis TG(18:3(6Z,9Z,12Z)/20:3(5Z,8Z,11Z)/22:4(7Z,10Z,13Z,16Z)) (SMP24559); De Novo Triacylglycerol Biosynthesis TG(18:3(6Z,9Z,12Z)/20:3(5Z,8Z,11Z)/22:5(4Z,7Z,10Z,13Z,16Z)) (SMP24560); De Novo Triacylglycerol Biosynthesis TG(18:3(6Z,9Z,12Z)/20:3(5Z,8Z,11Z)/22:5(7Z,10Z,13Z,16Z,19Z)) (SMP24565); De Novo Triacylglycerol Biosynthesis TG(18:3(6Z,9Z,12Z)/20:3(5Z,8Z,11Z)/22:6(4Z,7Z,10Z,13Z,16Z,19Z)) (SMP24566); De Novo Triacylglycerol Biosynthesis TG(18:3(6Z,9Z,12Z)/20:3(8Z,11Z,14Z)/18:3(6Z,9Z,12Z)) (SMP33342); De Novo Triacylglycerol Biosynthesis TG(18:3(6Z,9Z,12Z)/20:3(8Z,11Z,14Z)/18:3(9Z,12Z,15Z)) (SMP33343); De Novo Triacylglycerol Biosynthesis TG(18:3(6Z,9Z,12Z)/20:3(8Z,11Z,14Z)/18:4(6Z,9Z,12Z,15Z)) (SMP33344); De Novo Triacylglycerol Biosynthesis TG(18:3(6Z,9Z,12Z)/20:3(8Z,11Z,14Z)/20:2(11Z,14Z)) (SMP33345); De Novo Triacylglycerol Biosynthesis TG(18:3(6Z,9Z,12Z)/20:3(8Z,11Z,14Z)/20:3(8Z,11Z,14Z)) (SMP33346); De Novo Triacylglycerol Biosynthesis TG(18:3(6Z,9Z,12Z)/20:3(8Z,11Z,14Z)/20:4(5Z,8Z,11Z,14Z)) (SMP33347); De Novo Triacylglycerol Biosynthesis TG(18:3(6Z,9Z,12Z)/20:3(8Z,11Z,14Z)/20:4(8Z,11Z,14Z,17Z)) (SMP33348); De Novo Triacylglycerol Biosynthesis TG(18:3(6Z,9Z,12Z)/20:3(8Z,11Z,14Z)/20:5(5Z,8Z,11Z,14Z,17Z)) (SMP33349); De Novo Triacylglycerol Biosynthesis TG(18:3(6Z,9Z,12Z)/20:3(8Z,11Z,14Z)/22:2(13Z,16Z)) (SMP33350); De Novo Triacylglycerol Biosynthesis TG(18:3(6Z,9Z,12Z)/20:3(8Z,11Z,14Z)/22:4(7Z,10Z,13Z,16Z)) (SMP33351); De Novo Triacylglycerol Biosynthesis TG(18:3(6Z,9Z,12Z)/20:3(8Z,11Z,14Z)/22:5(4Z,7Z,10Z,13Z,16Z)) (SMP33352); De Novo Triacylglycerol Biosynthesis TG(18:3(6Z,9Z,12Z)/20:3(8Z,11Z,14Z)/22:5(7Z,10Z,13Z,16Z,19Z)) (SMP33353); De Novo Triacylglycerol Biosynthesis TG(18:3(6Z,9Z,12Z)/20:3(8Z,11Z,14Z)/22:6(4Z,7Z,10Z,13Z,16Z,19Z)) (SMP33354); De Novo Triacylglycerol Biosynthesis TG(18:3(6Z,9Z,12Z)/20:4(5Z,8Z,11Z,14Z)/18:3(6Z,9Z,12Z)) (SMP24611); De Novo Triacylglycerol Biosynthesis TG(18:3(6Z,9Z,12Z)/20:4(5Z,8Z,11Z,14Z)/18:3(9Z,12Z,15Z)) (SMP24616); De Novo Triacylglycerol Biosynthesis TG(18:3(6Z,9Z,12Z)/20:4(5Z,8Z,11Z,14Z)/18:4(6Z,9Z,12Z,15Z)) (SMP24617); De Novo Triacylglycerol Biosynthesis TG(18:3(6Z,9Z,12Z)/20:4(5Z,8Z,11Z,14Z)/20:2(11Z,14Z)) (SMP33355); De Novo Triacylglycerol Biosynthesis TG(18:3(6Z,9Z,12Z)/20:4(5Z,8Z,11Z,14Z)/20:3(8Z,11Z,14Z)) (SMP33356); De Novo Triacylglycerol Biosynthesis TG(18:3(6Z,9Z,12Z)/20:4(5Z,8Z,11Z,14Z)/20:4(5Z,8Z,11Z,14Z)) (SMP24612); De Novo Triacylglycerol Biosynthesis TG(18:3(6Z,9Z,12Z)/20:4(5Z,8Z,11Z,14Z)/20:4(8Z,11Z,14Z,17Z)) (SMP24618); De Novo Triacylglycerol Biosynthesis TG(18:3(6Z,9Z,12Z)/20:4(5Z,8Z,11Z,14Z)/20:5(5Z,8Z,11Z,14Z,17Z)) (SMP24619); De Novo Triacylglycerol Biosynthesis TG(18:3(6Z,9Z,12Z)/20:4(5Z,8Z,11Z,14Z)/22:2(13Z,16Z)) (SMP24613); De Novo Triacylglycerol Biosynthesis TG(18:3(6Z,9Z,12Z)/20:4(5Z,8Z,11Z,14Z)/22:4(7Z,10Z,13Z,16Z)) (SMP24614); De Novo Triacylglycerol Biosynthesis TG(18:3(6Z,9Z,12Z)/20:4(5Z,8Z,11Z,14Z)/22:5(4Z,7Z,10Z,13Z,16Z)) (SMP24615); De Novo Triacylglycerol Biosynthesis TG(18:3(6Z,9Z,12Z)/20:4(5Z,8Z,11Z,14Z)/22:5(7Z,10Z,13Z,16Z,19Z)) (SMP24620); De Novo Triacylglycerol Biosynthesis TG(18:3(6Z,9Z,12Z)/20:4(5Z,8Z,11Z,14Z)/22:6(4Z,7Z,10Z,13Z,16Z,19Z)) (SMP24621); De Novo Triacylglycerol Biosynthesis TG(18:3(6Z,9Z,12Z)/20:4(8Z,11Z,14Z,17Z)/18:3(6Z,9Z,12Z)) (SMP24677); De Novo Triacylglycerol Biosynthesis TG(18:3(6Z,9Z,12Z)/20:4(8Z,11Z,14Z,17Z)/18:3(9Z,12Z,15Z)) (SMP24682); De Novo Triacylglycerol Biosynthesis TG(18:3(6Z,9Z,12Z)/20:4(8Z,11Z,14Z,17Z)/18:4(6Z,9Z,12Z,15Z)) (SMP24683); De Novo Triacylglycerol Biosynthesis TG(18:3(6Z,9Z,12Z)/20:4(8Z,11Z,14Z,17Z)/20:2(11Z,14Z)) (SMP33357); De Novo Triacylglycerol Biosynthesis TG(18:3(6Z,9Z,12Z)/20:4(8Z,11Z,14Z,17Z)/20:3(8Z,11Z,14Z)) (SMP33358); De Novo Triacylglycerol Biosynthesis TG(18:3(6Z,9Z,12Z)/20:4(8Z,11Z,14Z,17Z)/20:4(5Z,8Z,11Z,14Z)) (SMP24678); De Novo Triacylglycerol Biosynthesis TG(18:3(6Z,9Z,12Z)/20:4(8Z,11Z,14Z,17Z)/20:4(8Z,11Z,14Z,17Z)) (SMP24684); De Novo Triacylglycerol Biosynthesis TG(18:3(6Z,9Z,12Z)/20:4(8Z,11Z,14Z,17Z)/20:5(5Z,8Z,11Z,14Z,17Z)) (SMP24685); De Novo Triacylglycerol Biosynthesis TG(18:3(6Z,9Z,12Z)/20:4(8Z,11Z,14Z,17Z)/22:2(13Z,16Z)) (SMP24679); De Novo Triacylglycerol Biosynthesis TG(18:3(6Z,9Z,12Z)/20:4(8Z,11Z,14Z,17Z)/22:4(7Z,10Z,13Z,16Z)) (SMP24680); De Novo Triacylglycerol Biosynthesis TG(18:3(6Z,9Z,12Z)/20:4(8Z,11Z,14Z,17Z)/22:5(4Z,7Z,10Z,13Z,16Z)) (SMP24681); De Novo Triacylglycerol Biosynthesis TG(18:3(6Z,9Z,12Z)/20:4(8Z,11Z,14Z,17Z)/22:5(7Z,10Z,13Z,16Z,19Z)) (SMP24686); De Novo Triacylglycerol Biosynthesis TG(18:3(6Z,9Z,12Z)/20:4(8Z,11Z,14Z,17Z)/22:6(4Z,7Z,10Z,13Z,16Z,19Z)) (SMP24687); De Novo Triacylglycerol Biosynthesis TG(18:3(6Z,9Z,12Z)/20:5(5Z,8Z,11Z,14Z,17Z)/18:3(6Z,9Z,12Z)) (SMP24688); De Novo Triacylglycerol Biosynthesis TG(18:3(6Z,9Z,12Z)/20:5(5Z,8Z,11Z,14Z,17Z)/18:3(9Z,12Z,15Z)) (SMP24693); De Novo Triacylglycerol Biosynthesis TG(18:3(6Z,9Z,12Z)/20:5(5Z,8Z,11Z,14Z,17Z)/18:4(6Z,9Z,12Z,15Z)) (SMP24694); De Novo Triacylglycerol Biosynthesis TG(18:3(6Z,9Z,12Z)/20:5(5Z,8Z,11Z,14Z,17Z)/20:2(11Z,14Z)) (SMP33359); De Novo Triacylglycerol Biosynthesis TG(18:3(6Z,9Z,12Z)/20:5(5Z,8Z,11Z,14Z,17Z)/20:3(8Z,11Z,14Z)) (SMP33360); De Novo Triacylglycerol Biosynthesis TG(18:3(6Z,9Z,12Z)/20:5(5Z,8Z,11Z,14Z,17Z)/20:4(5Z,8Z,11Z,14Z)) (SMP24689); De Novo Triacylglycerol Biosynthesis TG(18:3(6Z,9Z,12Z)/20:5(5Z,8Z,11Z,14Z,17Z)/20:4(8Z,11Z,14Z,17Z)) (SMP24695); De Novo Triacylglycerol Biosynthesis TG(18:3(6Z,9Z,12Z)/20:5(5Z,8Z,11Z,14Z,17Z)/20:5(5Z,8Z,11Z,14Z,17Z)) (SMP24696); De Novo Triacylglycerol Biosynthesis TG(18:3(6Z,9Z,12Z)/20:5(5Z,8Z,11Z,14Z,17Z)/22:2(13Z,16Z)) (SMP24690); De Novo Triacylglycerol Biosynthesis TG(18:3(6Z,9Z,12Z)/20:5(5Z,8Z,11Z,14Z,17Z)/22:4(7Z,10Z,13Z,16Z)) (SMP24691); De Novo Triacylglycerol Biosynthesis TG(18:3(6Z,9Z,12Z)/20:5(5Z,8Z,11Z,14Z,17Z)/22:5(4Z,7Z,10Z,13Z,16Z)) (SMP24692); De Novo Triacylglycerol Biosynthesis TG(18:3(6Z,9Z,12Z)/20:5(5Z,8Z,11Z,14Z,17Z)/22:5(7Z,10Z,13Z,16Z,19Z)) (SMP24697); De Novo Triacylglycerol Biosynthesis TG(18:3(6Z,9Z,12Z)/20:5(5Z,8Z,11Z,14Z,17Z)/22:6(4Z,7Z,10Z,13Z,16Z,19Z)) (SMP24698); De Novo Triacylglycerol Biosynthesis TG(18:3(6Z,9Z,12Z)/22:0/18:3(6Z,9Z,12Z)) (SMP24479); De Novo Triacylglycerol Biosynthesis TG(18:3(6Z,9Z,12Z)/22:0/18:3(9Z,12Z,15Z)) (SMP24484); De Novo Triacylglycerol Biosynthesis TG(18:3(6Z,9Z,12Z)/22:0/18:4(6Z,9Z,12Z,15Z)) (SMP24485); De Novo Triacylglycerol Biosynthesis TG(18:3(6Z,9Z,12Z)/22:0/20:2(11Z,14Z)) (SMP33361); De Novo Triacylglycerol Biosynthesis TG(18:3(6Z,9Z,12Z)/22:0/20:3(8Z,11Z,14Z)) (SMP33362); De Novo Triacylglycerol Biosynthesis TG(18:3(6Z,9Z,12Z)/22:0/20:4(5Z,8Z,11Z,14Z)) (SMP24480); De Novo Triacylglycerol Biosynthesis TG(18:3(6Z,9Z,12Z)/22:0/20:4(8Z,11Z,14Z,17Z)) (SMP24486); De Novo Triacylglycerol Biosynthesis TG(18:3(6Z,9Z,12Z)/22:0/20:5(5Z,8Z,11Z,14Z,17Z)) (SMP24487); De Novo Triacylglycerol Biosynthesis TG(18:3(6Z,9Z,12Z)/22:0/22:2(13Z,16Z)) (SMP24481); De Novo Triacylglycerol Biosynthesis TG(18:3(6Z,9Z,12Z)/22:0/22:4(7Z,10Z,13Z,16Z)) (SMP24482); De Novo Triacylglycerol Biosynthesis TG(18:3(6Z,9Z,12Z)/22:0/22:5(4Z,7Z,10Z,13Z,16Z)) (SMP24483); De Novo Triacylglycerol Biosynthesis TG(18:3(6Z,9Z,12Z)/22:0/22:5(7Z,10Z,13Z,16Z,19Z)) (SMP24488); De Novo Triacylglycerol Biosynthesis TG(18:3(6Z,9Z,12Z)/22:0/22:6(4Z,7Z,10Z,13Z,16Z,19Z)) (SMP24489); De Novo Triacylglycerol Biosynthesis TG(18:3(6Z,9Z,12Z)/22:1(13Z)/18:3(6Z,9Z,12Z)) (SMP24567); De Novo Triacylglycerol Biosynthesis TG(18:3(6Z,9Z,12Z)/22:1(13Z)/18:3(9Z,12Z,15Z)) (SMP24572); De Novo Triacylglycerol Biosynthesis TG(18:3(6Z,9Z,12Z)/22:1(13Z)/18:4(6Z,9Z,12Z,15Z)) (SMP24573); De Novo Triacylglycerol Biosynthesis TG(18:3(6Z,9Z,12Z)/22:1(13Z)/20:2(11Z,14Z)) (SMP33363); De Novo Triacylglycerol Biosynthesis TG(18:3(6Z,9Z,12Z)/22:1(13Z)/20:3(8Z,11Z,14Z)) (SMP33364); De Novo Triacylglycerol Biosynthesis TG(18:3(6Z,9Z,12Z)/22:1(13Z)/20:4(5Z,8Z,11Z,14Z)) (SMP24568); De Novo Triacylglycerol Biosynthesis TG(18:3(6Z,9Z,12Z)/22:1(13Z)/20:4(8Z,11Z,14Z,17Z)) (SMP24574); De Novo Triacylglycerol Biosynthesis TG(18:3(6Z,9Z,12Z)/22:1(13Z)/20:5(5Z,8Z,11Z,14Z,17Z)) (SMP24575); De Novo Triacylglycerol Biosynthesis TG(18:3(6Z,9Z,12Z)/22:1(13Z)/22:2(13Z,16Z)) (SMP24569); De Novo Triacylglycerol Biosynthesis TG(18:3(6Z,9Z,12Z)/22:1(13Z)/22:4(7Z,10Z,13Z,16Z)) (SMP24570); De Novo Triacylglycerol Biosynthesis TG(18:3(6Z,9Z,12Z)/22:1(13Z)/22:5(4Z,7Z,10Z,13Z,16Z)) (SMP24571); De Novo Triacylglycerol Biosynthesis TG(18:3(6Z,9Z,12Z)/22:1(13Z)/22:5(7Z,10Z,13Z,16Z,19Z)) (SMP24576); De Novo Triacylglycerol Biosynthesis TG(18:3(6Z,9Z,12Z)/22:1(13Z)/22:6(4Z,7Z,10Z,13Z,16Z,19Z)) (SMP24577); De Novo Triacylglycerol Biosynthesis TG(18:3(6Z,9Z,12Z)/22:2(13Z,16Z)/18:3(6Z,9Z,12Z)) (SMP24622); De Novo Triacylglycerol Biosynthesis TG(18:3(6Z,9Z,12Z)/22:2(13Z,16Z)/18:3(9Z,12Z,15Z)) (SMP24627); De Novo Triacylglycerol Biosynthesis TG(18:3(6Z,9Z,12Z)/22:2(13Z,16Z)/18:4(6Z,9Z,12Z,15Z)) (SMP24628); De Novo Triacylglycerol Biosynthesis TG(18:3(6Z,9Z,12Z)/22:2(13Z,16Z)/20:2(11Z,14Z)) (SMP33365); De Novo Triacylglycerol Biosynthesis TG(18:3(6Z,9Z,12Z)/22:2(13Z,16Z)/20:3(8Z,11Z,14Z)) (SMP33366); De Novo Triacylglycerol Biosynthesis TG(18:3(6Z,9Z,12Z)/22:2(13Z,16Z)/20:4(5Z,8Z,11Z,14Z)) (SMP24623); De Novo Triacylglycerol Biosynthesis TG(18:3(6Z,9Z,12Z)/22:2(13Z,16Z)/20:4(8Z,11Z,14Z,17Z)) (SMP24629); De Novo Triacylglycerol Biosynthesis TG(18:3(6Z,9Z,12Z)/22:2(13Z,16Z)/20:5(5Z,8Z,11Z,14Z,17Z)) (SMP24630); De Novo Triacylglycerol Biosynthesis TG(18:3(6Z,9Z,12Z)/22:2(13Z,16Z)/22:2(13Z,16Z)) (SMP24624); De Novo Triacylglycerol Biosynthesis TG(18:3(6Z,9Z,12Z)/22:2(13Z,16Z)/22:4(7Z,10Z,13Z,16Z)) (SMP24625); De Novo Triacylglycerol Biosynthesis TG(18:3(6Z,9Z,12Z)/22:2(13Z,16Z)/22:5(4Z,7Z,10Z,13Z,16Z)) (SMP24626); De Novo Triacylglycerol Biosynthesis TG(18:3(6Z,9Z,12Z)/22:2(13Z,16Z)/22:5(7Z,10Z,13Z,16Z,19Z)) (SMP24631); De Novo Triacylglycerol Biosynthesis TG(18:3(6Z,9Z,12Z)/22:2(13Z,16Z)/22:6(4Z,7Z,10Z,13Z,16Z,19Z)) (SMP24632); De Novo Triacylglycerol Biosynthesis TG(18:3(6Z,9Z,12Z)/22:4(7Z,10Z,13Z,16Z)/18:3(6Z,9Z,12Z)) (SMP24633); De Novo Triacylglycerol Biosynthesis TG(18:3(6Z,9Z,12Z)/22:4(7Z,10Z,13Z,16Z)/18:3(9Z,12Z,15Z)) (SMP24638); De Novo Triacylglycerol Biosynthesis TG(18:3(6Z,9Z,12Z)/22:4(7Z,10Z,13Z,16Z)/18:4(6Z,9Z,12Z,15Z)) (SMP24639); De Novo Triacylglycerol Biosynthesis TG(18:3(6Z,9Z,12Z)/22:4(7Z,10Z,13Z,16Z)/20:2(11Z,14Z)) (SMP33367); De Novo Triacylglycerol Biosynthesis TG(18:3(6Z,9Z,12Z)/22:4(7Z,10Z,13Z,16Z)/20:3(8Z,11Z,14Z)) (SMP33368); De Novo Triacylglycerol Biosynthesis TG(18:3(6Z,9Z,12Z)/22:4(7Z,10Z,13Z,16Z)/20:4(5Z,8Z,11Z,14Z)) (SMP24634); De Novo Triacylglycerol Biosynthesis TG(18:3(6Z,9Z,12Z)/22:4(7Z,10Z,13Z,16Z)/20:4(8Z,11Z,14Z,17Z)) (SMP24640); De Novo Triacylglycerol Biosynthesis TG(18:3(6Z,9Z,12Z)/22:4(7Z,10Z,13Z,16Z)/20:5(5Z,8Z,11Z,14Z,17Z)) (SMP24641); De Novo Triacylglycerol Biosynthesis TG(18:3(6Z,9Z,12Z)/22:4(7Z,10Z,13Z,16Z)/22:2(13Z,16Z)) (SMP24635); De Novo Triacylglycerol Biosynthesis TG(18:3(6Z,9Z,12Z)/22:4(7Z,10Z,13Z,16Z)/22:4(7Z,10Z,13Z,16Z)) (SMP24636); De Novo Triacylglycerol Biosynthesis TG(18:3(6Z,9Z,12Z)/22:4(7Z,10Z,13Z,16Z)/22:5(4Z,7Z,10Z,13Z,16Z)) (SMP24637); De Novo Triacylglycerol Biosynthesis TG(18:3(6Z,9Z,12Z)/22:4(7Z,10Z,13Z,16Z)/22:5(7Z,10Z,13Z,16Z,19Z)) (SMP24642); De Novo Triacylglycerol Biosynthesis TG(18:3(6Z,9Z,12Z)/22:4(7Z,10Z,13Z,16Z)/22:6(4Z,7Z,10Z,13Z,16Z,19Z)) (SMP24643); De Novo Triacylglycerol Biosynthesis TG(18:3(6Z,9Z,12Z)/22:5(4Z,7Z,10Z,13Z,16Z)/18:3(6Z,9Z,12Z)) (SMP24644); De Novo Triacylglycerol Biosynthesis TG(18:3(6Z,9Z,12Z)/22:5(4Z,7Z,10Z,13Z,16Z)/18:3(9Z,12Z,15Z)) (SMP24649); De Novo Triacylglycerol Biosynthesis TG(18:3(6Z,9Z,12Z)/22:5(4Z,7Z,10Z,13Z,16Z)/18:4(6Z,9Z,12Z,15Z)) (SMP24650); De Novo Triacylglycerol Biosynthesis TG(18:3(6Z,9Z,12Z)/22:5(4Z,7Z,10Z,13Z,16Z)/20:2(11Z,14Z)) (SMP33369); De Novo Triacylglycerol Biosynthesis TG(18:3(6Z,9Z,12Z)/22:5(4Z,7Z,10Z,13Z,16Z)/20:3(8Z,11Z,14Z)) (SMP33370); De Novo Triacylglycerol Biosynthesis TG(18:3(6Z,9Z,12Z)/22:5(4Z,7Z,10Z,13Z,16Z)/20:4(5Z,8Z,11Z,14Z)) (SMP24645); De Novo Triacylglycerol Biosynthesis TG(18:3(6Z,9Z,12Z)/22:5(4Z,7Z,10Z,13Z,16Z)/20:4(8Z,11Z,14Z,17Z)) (SMP24651); De Novo Triacylglycerol Biosynthesis TG(18:3(6Z,9Z,12Z)/22:5(4Z,7Z,10Z,13Z,16Z)/20:5(5Z,8Z,11Z,14Z,17Z)) (SMP24652); De Novo Triacylglycerol Biosynthesis TG(18:3(6Z,9Z,12Z)/22:5(4Z,7Z,10Z,13Z,16Z)/22:2(13Z,16Z)) (SMP24646); De Novo Triacylglycerol Biosynthesis TG(18:3(6Z,9Z,12Z)/22:5(4Z,7Z,10Z,13Z,16Z)/22:4(7Z,10Z,13Z,16Z)) (SMP24647); De Novo Triacylglycerol Biosynthesis TG(18:3(6Z,9Z,12Z)/22:5(4Z,7Z,10Z,13Z,16Z)/22:5(4Z,7Z,10Z,13Z,16Z)) (SMP24648); De Novo Triacylglycerol Biosynthesis TG(18:3(6Z,9Z,12Z)/22:5(4Z,7Z,10Z,13Z,16Z)/22:5(7Z,10Z,13Z,16Z,19Z)) (SMP24653); De Novo Triacylglycerol Biosynthesis TG(18:3(6Z,9Z,12Z)/22:5(4Z,7Z,10Z,13Z,16Z)/22:6(4Z,7Z,10Z,13Z,16Z,19Z)) (SMP24654)

Protein: Glycerol-3-phosphate acyltransferase 1, mitochondrial (gene GPAM, UniProt Q9HCL2, HMDBP00838, locus 10q25.2); also called GPAT-1 (part 106 of 163)